De Novo Triacylglycerol Biosynthesis TG(21:0/i-12:0/a-25:0) (SMP0141776)

Organism: Mus musculus
Category: Metabolite Pathway / Metabolic

Summary:
A triglyceride (TG, triacylglycerol, TAG, or triacylglyceride) is an ester derived from glycerol and three fatty acids. Triglycerides are the main constituents of body fat in humans and other animals, as well as vegetable fat. They are also present in the blood to enable the bidirectional transference of adipose fat and blood glucose from the liver, and are a major component of human skin oils. (Wikipedia) De novo biosynthesis of triglycerides is also known as the phosphatidic acid pathway, and it is mainly associated with the liver and adipose tissue. All membrane-localized enzymes are coloured dark green in the image. First, dihydroxyacetone phosphate (or glycerone phosphate) from glycolysis is used by the cytosolic enzyme glycerol-3-phosphate dehydrogenase [NAD(+)] to synthesize sn-glycerol 3-phosphate. Second, the mitochondrial outer membrane enzyme glycerol-3-phosphate acyltransferase esterifies an acyl-group to the sn-1 position of sn-glycerol 3-phosphate to form 1-acyl-sn-glycerol 3-phosphate (lysophosphatidic acid or LPA). The next three steps are localized to the endoplasmic reticulum membrane. The enzyme 1-acyl-sn-glycerol-3-phosphate acyltransferase converts LPA into phosphatidic acid (1,2-diacyl-sn-glycerol 3-phosphate) by esterifying an acyl-group to the sn-2 position of the glycerol backbone. Next, magnesium-dependent phosphatidate phosphatase catalyzes the conversion of phosphatidic acid into diacylglycerol. Last, the enzyme diacylglycerol O-acyltransferase synthesizes triacylglycerol from diacylglycerol and a fatty acyl-CoA.

Reactions among these elements:
1. Dihydroxyacetone phosphate + NADH => Glycerol 3-phosphate + NAD; enzyme: Glycerol-3-phosphate dehydrogenase [NAD(+)], cytoplasmic (Gpd1)
2. Heneicosanoyl-CoA + Glycerol 3-phosphate => Coenzyme A + LysoPA(21:0/0:0); enzyme: Glycerol-3-phosphate acyltransferase (Gpam)
3. LysoPA(21:0/0:0) + Isododecanoyl-CoA => Coenzyme A + PA(21:0/i-12:0); enzyme: 1-Acyl-sn-glycerol-3-phosphate acyltransferase (Agpat2)
4. PA(21:0/i-12:0) + Water => DG(21:0/i-12:0/0:0) + Phosphate; enzyme: Phosphatidate phosphatase (Lpin1)
5. DG(21:0/i-12:0/0:0) + Anteisopentacosanoyl-CoA => TG(21:0/i-12:0/a-25:0) + Coenzyme A; enzyme: Diacylglycerol O-acyltransferase

Proteins:
Glycerol-3-phosphate dehydrogenase [NAD(+)], cytoplasmic (Gpd1, P13707); Glycerol-3-phosphate dehydrogenase [NAD(+)], cytoplasmic (Gpd1, Q5DTS5); Glycerol-3-phosphate acyltransferase; 1-acyl-sn-glycerol-3-phosphate acyltransferase

Genes in the diagram:
Gpam, Agpat1, Lpin1, Dgat1

Metabolites:
Anteisopentacosanoyl-CoA; Coenzyme A; DG(21:0/i-12:0/0:0); Dihydroxyacetone phosphate; Glycerol 3-phosphate; Heneicosanoyl-CoA; Hydrogen Ion; Isododecanoyl-CoA; LysoPA(21:0/0:0); NAD; NADH; PA(21:0/i-12:0); Phosphate; TG(21:0/i-12:0/a-25:0); Water

References:
PMID 3027100, PMID 3755721, PMID 3015943, PMID 1721057, PMID 16682971, PMID 16141072, PMID 9299423, PMID 14656967, PMID 15367102, PMID 11792863, PMID 11138012, PMID 9789033